One subsystem of AGORA2 Roseburia intestinalis L1 82, a genome-scale metabolic model of Roseburia intestinalis L1 82, version 2.01: 484 reactions and 121 genes.

- ATP + H2O → ADP + H+ + phosphate in the cytosol. Demand for ATP, Cytosolic, no gene assigned.
- → DNA replication in the cytosol. DNA replication, encoded by 536231.5.peg.1030 or 536231.5.peg.1192 or 536231.5.peg.1228 or (536231.5.peg.1246 and 536231.5.peg.2335 and 536231.5.peg.2336 and 536231.5.peg.2339 and 536231.5.peg.2340 and 536231.5.peg.2799 and 536231.5.peg.3049 and 536231.5.peg.3494 and 536231.5.peg.3592 and 536231.5.peg.3593) or (536231.5.peg.1690 and 536231.5.peg.1827) or (536231.5.peg.2128 and 536231.5.peg.2274 and 536231.5.peg.2935) or (536231.5.peg.2634 and 536231.5.peg.2635) or (536231.5.peg.3085 and 536231.5.peg.3433 and 536231.5.peg.3579) or 536231.5.peg.3207 or (536231.5.peg.3373 and 536231.5.peg.3495) or 536231.5.peg.340 or (536231.5.peg.437 and 536231.5.peg.444).
- → Protein biosynthesis in the cytosol. Protein biosynthesis, encoded by 536231.5.peg.1024 or 536231.5.peg.1038 or (536231.5.peg.1083 and 536231.5.peg.1084) or (536231.5.peg.1227 and 536231.5.peg.1229) or 536231.5.peg.1244 or (536231.5.peg.1275 and 536231.5.peg.2137 and 536231.5.peg.2404 and 536231.5.peg.2410 and 536231.5.peg.2412 and 536231.5.peg.2414 and 536231.5.peg.2415 and 536231.5.peg.2416 and 536231.5.peg.2417 and 536231.5.peg.2418 and 536231.5.peg.2419 and 536231.5.peg.2420 and 536231.5.peg.2421 and 536231.5.peg.2422 and 536231.5.peg.2423 and 536231.5.peg.2424 and 536231.5.peg.2425 and 536231.5.peg.2426 and 536231.5.peg.2427 and 536231.5.peg.2428 and 536231.5.peg.2429 and 536231.5.peg.2430 and 536231.5.peg.802) or (536231.5.peg.1292 and 536231.5.peg.1559 and 536231.5.peg.2643 and 536231.5.peg.656 and 536231.5.peg.657) or (536231.5.peg.1740 and 536231.5.peg.2341 and 536231.5.peg.3243 and 536231.5.peg.3386 and 536231.5.peg.3387 and 536231.5.peg.3479 and 536231.5.peg.613) or 536231.5.peg.1808 or 536231.5.peg.185 or (536231.5.peg.2085 and 536231.5.peg.2233 and 536231.5.peg.2580 and 536231.5.peg.2592 and 536231.5.peg.2593 and 536231.5.peg.3038 and 536231.5.peg.3043 and 536231.5.peg.3054 and 536231.5.peg.3307 and 536231.5.peg.3308 and 536231.5.peg.3309 and 536231.5.peg.3480 and 536231.5.peg.3560 and 536231.5.peg.3577 and 536231.5.peg.598 and 536231.5.peg.599 and 536231.5.peg.600 and 536231.5.peg.604) or (536231.5.peg.2398 and 536231.5.peg.2401 and 536231.5.peg.2402 and 536231.5.peg.2764 and 536231.5.peg.2765 and 536231.5.peg.2934 and 536231.5.peg.2985 and 536231.5.peg.3077) or (536231.5.peg.2403 and 536231.5.peg.2411 and 536231.5.peg.2413) or 536231.5.peg.247 or 536231.5.peg.3310 or 536231.5.peg.3535 or 536231.5.peg.426 or (536231.5.peg.726 and 536231.5.peg.729 and 536231.5.peg.730) or (536231.5.peg.853 and 536231.5.peg.855).
- → RNA transcription in the cytosol. RNA transcription, encoded by 536231.5.peg.1026 and 536231.5.peg.1073 and 536231.5.peg.2342 and 536231.5.peg.2400 and 536231.5.peg.2652 and 536231.5.peg.3039 and 536231.5.peg.3050 and 536231.5.peg.3481 and 536231.5.peg.3482 and 536231.5.peg.3591.
Boundary reactions, cytosol, leaves the system: 4-Hydroxy-benzyl alcohol; S-Adenosyl-4-methylthio-2-oxobutanoate; Sodium; Biotin; cardiolipin (tetratetradecanoyl, n-C14:0); cardiolipin (tetrahexadecanoyl, n-C16:0); cardiolipin (tetraoctadecanoyl, n-C18:0); cardiolipin (14-methyl-pentadecanoyl, iso-C16); 5-Deoxyadenosine; teichuronic acid (GlcA + GalNac, 45 repeating unit); [ThiS protein].
Boundary reactions, cytosol, both ways: 4,5-dihydroxy-2,3-pentanedione; Produced biomass; Peptidoglycan polymer (n-1 subunits); Sulfur; Thiocarboxy-[ThiS protein].
Boundary reactions, extracellular space, both ways: 1-hydroxy S-ibuprofen; 1-hydroxy S-ibuprofen-glucuronide; 1-OH-midazolam-glucuronide; 1-OH-midazolam; 2-hydroxy-atorvastatin-acid / ortho-hydroxy-atorvastatin acid; 2-hydroxy-atorvastatin-acyl-glucuronide; 2-hydroxy-atorvastatin-lactone / ortho-hydroxy-atorvastatin lactone; 2-hydroxy-atorvastatin-lactone-glucuronide; 2-hydroxy-S-ibuprofen; 2-hydroxy S-ibuprofen-glucuronide; 2-Hydroxycarbamazepine; 2-Hydroxy Carbamazepine Glucuronide; 2-Hydroxymetronidazole; 2-Hydroxymetronidazole Glucuronide; 3-hydroxy S-ibuprofen; 3-hydroxy S-ibuprofen-glucuronide; 3-methoxy-acetaminophen; 3-Hydroxycarbamazepine; 3-Hydroxy Carbamazepine Glucuronide; 3-Hydroxydesloratadine; 3-Hydroxydesloratadine Glucuronide; 3-Hydroxy N-Desethylamiodarone (3-Hydroxy_MDEA) (M8); 3-Hydroxy N-Desethylamiodarone Glucuronide (3-Hydroxy_MDEA_Glc) (M15); 3-Hydroxymorphinan; 3-Hydroxymorphinan O-Glucuronide; 4-Amino-5-hydroxymethyl-2-methylpyrimidine; 4-Dehydroxytempol; 4-Dehydroxytempol 1-O-Glucuronide; 4-OH-midazolam-glucuronide; 4-Hydroxydiclofenac; 4-Hydroxydiclofenac Glucuronide; 4-Hydroxybenzyl Ketoprofen; 4-Hydroxybenzyl Ketoprofen Glucuronide; 4-Hydroxy Levamisole (M1); 4-Hydroxy Levamisole Glucuronide; 4-Hydroxymethamphetamine; 4-Hydroxymethamphetamine Glucuronide; 4-Hydroxypropanolol; 4-Hydroxypropranolol Glucuronide; 4-Hydroxytriazolam; 4-Hydroxy Triazolam Glucuronide; 4-Hydroxyvoriconazole; 4-Hydroxyvoriconazole Glucuronide; 4-OH-midazolam; 5-Hydroxy-Sulfapyridine; 5-Hydroxy-Sulfapyridine-O-Glucuronide; 5-hydroxy-fluvastatin; 5-hydroxy-fluvastatin-glucuronide; 6-beta-OH-gliclazide; 6-beta-OH-gliclazide-glucuronide; 6-hydroxy-fluvastatin; 6-hydroxy-fluvastatin-glucuronide; 7-Aminoclonazepam; 7-beta-OH-gliclazide; 7-beta-OH-gliclazide-glucuronide; 7-hydroxy-Efavirenz; 7-hydroxy-Efavirenz Glucuronide; 8,14-Dihydroxyefavirenz; 8,14-Dihydroxyefavirenz Glucuronide; 8-hydroxy-Efavirenz; 8-hydroxy-Efavirenz Glucuronide; chenodeoxycholate; N-Hydroxylated Phenacetin; N-Hydroxylated Phenacetin Glucuronide; R-6-Hydroxywarfarin; R-6-Hydroxywarfarin Glucuronate; R-7-Hydroxywarfarin; R-7-Hydroxy Warfarin Glucuronate; R-8-Hydroxywarfarin; R-8-Hydroxywarfarin Glucuronate; S-4-Hydroxywarfarin; S-4-Hydroxywarfarin Glucuronate; S-6-Hydroxywarfarin; S-6-Hydroxywarfarin Glucuronate; Tyr-194 of apo-glycogenin protein (primer for glycogen synthesis); Acetate; Acetyl 4-Aminobenzoylglycine; Acetyl 4-Aminobenzoylglycine Glucuronide; Acetaldehyde; N-acetyl-D-glucosamine; acetaminophen/ paracetamol; Acetaminophen Glucuronide; Acetaminophen glucuronide; Adenosylcobalamin; L-alanine; L-alanyl-L-aspartate; L-alanyl-L-glutamine; L-alanyl-L-glutamate; L-alanylglycine; L-alanyl-L-histidine; L-alanyl-L-leucine; L-alanyl-L-threonine; 4-Hydroxyalprazolam; 4-Hydroxyalprazolam Glucuronide; Alpha-Hydroxyalprazolam; Alpha-Hydroxyalprazolam Glucuronide; Desmethylalfentanil (AM14); Desmethylalfentanil Glucuronide (AM14 Glucuronide); AM1c (cyclosporine); AM1c-glucuronide (cyclosporine); N-(4-Hydroxyphenyl)Propanamide (AM5); N-(4-Hydroxyphenyl)Propanamide Glucuronide (AM5 Glucuronide); Desmethylnoralfentanil (AM6); Desmethylnoralfentanil Glucuronide (AM6 Glucuronide); Amiodarone; Carboxylamiodarone (M12); Carboxylamiodarone Glucuronide (M19); Amiodarone Glucuronide (M16); 4-Aminobenzoylglycine; 4-Aminobenzoylglycine Glucuronide; Oxidation Product Of M3 M6; Amantadine M6 Glucuronide; Amylopectin, 900 repeat units; 7-Amino Nitrozepam; L-arabinose; Arabinoxylan; Arabinotriose; Arbutin; atorvastatin-acid; atorvastatin-acyl-glucuronide / G2; atorvastatin-ether-glucuronide -G1; atorvastatin-lactone; atorvastatin-lactone-ether-glucuronide / G3; (Bis-(P-Hydroxyphenyl)-Pyridyl-2-Methane; Bis-(P-Hydroxy-Phenyl)-Pyridyl-2-Methane Glucuronide; BILR 355; BILR M10; BILR M12; BILR M14; BILR M15; BILR M16; BILR M7; Bosentan; Bosentan Glucuronide; Biotin; Butyrate; benzoate; Benzoic Acid Glucuronide; calcium(2+); S-carboxy ibuprofen; S-carboxy ibuprofen glucuronide; Cob(I)alamin; Cob(II)alamin; Carbamazepine; Carbamazepine Glucuronide; Cadmium; CD6168; CD6168 Glucuronide; cellobiose; L-cysteinylglycine.
Boundary reactions, extracellular space, both ways: Chloramphenicol; Chloramphenicol 3-Glucuronide; Cholate; Citrate; Chloride; Celecoxib; Carboxycelecoxib; Carboxycelecoxib Glucuronide; Celecoxib Glucuronide; Clopidogrel Carboxylic Acid; Clopidogrel Acyl-Beta-D-Glucuronide; Carbon dioxide; Co2+; cerivastatin-M1; cerivastatin-M23; Cu2+; cerivastatin-M1-glucuronide; cerivastatin-M23-glucuronide; Clonazepam; Deaminated Amiodarone (M5); Deaminated Amiodarone Glucuronide (M14); Diclofenac; Diclofenac Acyl Glucuronide; Di-N-Desethylamiodarone (DDEA); Di-N-Desethylamiodarone Glucuronide Conjugate (DDEA_Glc); Desmethylastemizole; Desmethylastemozole Glucuronide; Dextrin; Gemcitabine; 2,2-Difluorodeoxyuridine; glycochenodeoxycholate; Digoxin; Digoxin 16-Glucuronide; Deleobuvir; Deleobuvir Glucuronide; 5-O-Desmethyl Donepezil; 6-O-Desmethyldonepezil; Donepezil Metabolite M11; Donepezil Metabolite M12; Donepezil Metabolite M13; Donepezil Metabolite M14; Donepezil Metabolite M9; Etravarine Dihydroxylated (M4, M5, M6); Etravarine Dihydroxylated Glucuronide; Dihydroxyvoriconazole; Dihydroxyvoriconazole Glucuronide; 2-deoxy-D-ribose; Dextrorphan; Dextrorphan O-Glucuronide; Efavirenz; Efavirenz Glucuronide; Eltrombopag; Eltrombopag Glucuronide (M2); Eltrombopag M3 (Glucuronide Conjugate); Eltrombopag M4 (Glucuronide Conjugate); Estradiol c; 17beta-estradiol 3-glucosiduronic acid; Estriol c; 16-Glucuronide-estriol; Estrone cytosol; estrone 3-glucosiduronic acid; Ethanol; Ezetimibe; Ezetimibe Glucuronide; Fe2+; Fe3+; Folate; Formate; D-Fructose; Fumarate; fluvastatin; fluvstatin-glucuronide; des-isopropyl-dihydro-fluvastatin-tetranor; des-isopropyl-dihydro-fluvastatin-tetranor-glucuronide; D-Galactose; Carob galactomannan; D-Galacturonate; D-Glucosamine; glycocholate; glucuronide-conjugate of 3-methoxy-acetaminophen; D-glucose; Konjac glucomannan; D-glucuronate; Galantamine; Galantamine Glucuronide; L-glutamate; Glycine; Glycyl-L-asparagine; Glycyl-L-aspartate; Glycerol; Gly-Cys; Glycyl-L-glutamine; Glycyl-L-glutamate; glycogen, structure 2 (glycogenin-1,6-{7[1,4-Glc], 4[1,4-Glc]}); glycogen, structure 4 (glycogenin-1,6-{2[1,4-Glc], [1,4-Glc]}); glycogen, structure 5 (glycogenin-2[1,4-Glc]); Glycylleucine; Glycyl-L-methionine; Glycylphenylalanine; Glycylproline; Glycyl-L-tyrosine; Gemfibrozil; Gemfibrozil 1-O-Beta-Glucuronide; Gemfibrozil M1 (4-Ring Hydroxylated Metabolite); Gemfibrozil M2 (Benzyl Alcohol Metabolite); Gemfibrozil M3 (Benzoic Acid Metabolite); M3 Glucuronide; M2 Glucuronide; M1 Glucuronide; glucuronide-thiomethyl-acetaminophen conjugate; proton; Hydrogen; Water; Hg2+; Hesperetin; Hesperetin 3,7-Diglucuronide; Hesperetin 3-O-Glucuronide (Aglycone Of Hesperidin); Hesperetin 3-O-Sulfate; Hesperetin 3-O-Glucuronide 7-Sulfate; Hesperetin 7-O-Glucuronide (Aglycone Of Hesperidin); Hesperetin 7-O-Sulfate; Hesperetin 7-O-Glucuronide 3-Sulfate; ibuprofen-S; ibuprofen acyl glucuronide; L-isoleucine; Indomethacin; Indomethacin Glucuronide; Chicory inulin; Indinavir; Indanyl Glucuronide M1; Isosorbide 5-Mononitrate; Isosorbide 5-Mononitrate 2-Beta-D-Glucuronide; potassium; Kestose (2 fru, 1 glc inulin-type fructo-oligosaccharide); Kestopentaose (4 fru, 1 glc inulin-type fructo-oligosaccharide); Kestotetraose (3 fru, 1 glc inulin-type fructo-oligosaccharide); Ketoprofen (2-(3-Benzoylphenyl)Propionic Acid); Ketoprofen Glucuronide; D-lactate; L-lactate; Lactulose; L-leucine; linoleate; gamma-linolenate; Losartan-E3174/ losartan-M6; Losartan; Losartan-N1-glucuronide; Losartan-M4 (glucuronide derivative); Losartan-N2-glucuronide / Losartan-M7; Maltose.
Boundary reactions, extracellular space, both ways: Maltohexaose; maltotriose; D-Mannose; mannotriose (beta-1,4); Midazolam; Midazolam Glucuronide; Midazolam-Glucuronide; Melibiose; D-Methionine; L-methionine; L-methionyl-L-alanine; L-Methionine Sulfoxide; magnesium; Misonidazole; Misonidazole Glucuronide; Mn2+; Morphine; Morphine 3-Glucuronide; Morphine 6-Glucuronide; Metronidazole; Metronidazole Beta-D-Glucuronide; Sodium; Nicotinate; Nitrosochloramphenicol; Ammonium; Nisoldipine (M5); Nisoldipine (M5) Glucuronide; Norverapamil; Norverapamil Glucuronide; Nitrazepam, Benzalin, Neozepam; O2; O-Desmethylepigalantamine; O-Desmethylepigalantamine Glucuronide; O-Desmethylgalantamine; O-Desmethylgalantamine Glucuronide; Etravarine Monohydroxylated (M1, M2, M3); Etravarine Monohydroxylated Glucuronide (M7); P-Hydroxyphenobarbital; Phenobarbital O-Glucuronide; Lead; p-Cresol; L-phenylalanine; p-hydroxyphenylpropionic acid; 3-(3-Hydroxyphenyl)Propionate Glucuronide; Phenacetin Glucuronide; hydrogenphosphate; Pimelate; (R)-Pantothenate; L-proline; Probenecid; Probenecid Acyl Beta-D-Glucuronide; Prontosil; Prontosil Glucuronide; Propranolol; Propranolol Glucuronide; Paroxetine Mi; Paroxetine Mii; Paroxetine Mii Glucuronide; Paroxetine Mi Glucuronide; Putrescine; pitavastatin; pitavastatin-glucuronide; pullulan (n=1200 repeat units, alpha-1,4 and alph-1,6 bounds); pravastatin; pravastatin glucuronide; Pyridoxine; R406; Lactam N-Glucuronide Of R406; R529; Glucuronide R529; Raffinose; Reduced riboflavin; Regorafenib; regorafenib-N-ß-glucuronide; Repaglinide; Repaglinide Acyl-Beta-D-Glucuronide; D-ribose; Riboflavin; SKF 104557 (N-Despropyl Ropinirole); SKF 104557 Carbamyl Glucuronide; SKF 96990; SKF 96990 Glucuronide; Hydroxy Ropinirole; SKF 89124 Glucuronide; rosuvastatin; rosuvastatin-glucuronide; Salicin; Sb-611855 (Intermediate Of M3); Sb_Y (Intermediate Of M4); SCH 488128; SCH 57871; SCH 57871 Glucuronide; Nw 1689 (N-Dealkylated Safinamide); Nw 1689 Acyl Glucuronide; Sulfathiazole; Sulfathiazole Glucuronide; simvastatin-acyl-glucuronide; 2-Sulfamoylacetylphenol; 2-Sulfamoylacetylphenol Glucuronide; simvastatin dihydroxy acid form; SN-38; SN38 glucuronide; sulfate; Spermidine; Sulfinpyrazone; Sulfinpyrazone Glucuronide; Sulfinpyrazone Sulfone; Sulfinpyrazone Sulfone Glucuronide; Sitagliptin; Sitagliptin M3 (Ether Glucuronide Conjugate Of A Hydroxylated Derivative); Sitagliptin M4 (N-Carbomyl Glucuronide Conjugate); starch, structure 1 (1,6-{7[1,4-Glc], 4[1,4-Glc]}); starch, structure 2 (1,6-{2[1,4-Glc], [1,4-Glc]}); Stachyose; Succinate; Sucrose; N-(2-Methyl-3-Chlorophenyl)-Anthranilic Acid; Taurine; taurocholate; taurochenodeoxycholate; Troglitazone; Troglitazone Glucuronide; Thiamin; thiomethyl-sulphoxide-conjugate-acetaminophen; Tolfenamic Acid; Tolfenamic Acid 1A; Tolfenamic Acid 1B; Tolfenamic Acid 1X; Tolfenamic Acid 2; Tolfenamic Acid 2A; Tolfenamic Acid 3; Tolfenamic Acid 4; N-(2-Hydroxymethyl-3-Chlorophenyl)-Anthranilic Acid; N-(2-Hydroxymethyl-3-Chloro-4-Hydroxyphenyl)-Anthranilic Acid; N-(2-Formyl-3-Chlorophenyl) Anthranilic Acid; N-(2-Methyl-3- Chloro-4-Hydroxyphenyl)-Anthranilic Acid; Tolfenamic Acid M4A; N-(2-Methyl-3-Chloro-5-Hydroxyphenyl)-Anthranilic Acid; Tolfenamic Acid M5A; Tolfenamic Acid M5B; N-(2-Carboxy-3-Chlorophenyl)-Anthranilic Acid; N-(2-Methyl-3-Chloro-4-Metoxyphenyl)-Anthranilic Acid; Telmisartan; Telmisartan Glucuronide; thiomethyl-conjugate-acetaminophen; Tolcapone; Tolcapone N-Acetyl Amino Metabolite; Tolcapone N-Acetyl Amino Glucuronide; Tolcapone Amine Derivative; Tolcapone Amine Glucuronide.
Boundary reactions, extracellular space, both ways: Tolcapone 3-Beta-D-Glucuronide; Tempol 1-O-Glucuronide And 4-O-Glucoside; Tempol 4-O-Glucoside; Tempol 4-O-Glucuronide; Tempol Hydroxylamine; L-tryptophan; thiomethyl-sulphoxide-acetaminophen-glucuronide; thiosulfate(2-); uracil; L-valine; aldehydo-D-xylose; Oat spelt xylan; Xylooligosaccharide, xylotetraose; Zinc.

Genes: 536231.5.peg.1030, 536231.5.peg.1192, 536231.5.peg.1228, 536231.5.peg.1246, 536231.5.peg.2335, 536231.5.peg.2336, 536231.5.peg.2339, 536231.5.peg.2340, 536231.5.peg.2799, 536231.5.peg.3049, 536231.5.peg.3494, 536231.5.peg.3592, 536231.5.peg.3593, 536231.5.peg.1690, 536231.5.peg.1827, 536231.5.peg.2128, 536231.5.peg.2274, 536231.5.peg.2935, 536231.5.peg.2634, 536231.5.peg.2635, 536231.5.peg.3085, 536231.5.peg.3433, 536231.5.peg.3579, 536231.5.peg.3207, 536231.5.peg.3373, 536231.5.peg.3495, 536231.5.peg.340, 536231.5.peg.437, 536231.5.peg.444, 536231.5.peg.1024, 536231.5.peg.1038, 536231.5.peg.1083, 536231.5.peg.1084, 536231.5.peg.1227, 536231.5.peg.1229, 536231.5.peg.1244, 536231.5.peg.1275, 536231.5.peg.2137, 536231.5.peg.2404, 536231.5.peg.2410, 536231.5.peg.2412, 536231.5.peg.2414, 536231.5.peg.2415, 536231.5.peg.2416, 536231.5.peg.2417, 536231.5.peg.2418, 536231.5.peg.2419, 536231.5.peg.2420, 536231.5.peg.2421, 536231.5.peg.2422, 536231.5.peg.2423, 536231.5.peg.2424, 536231.5.peg.2425, 536231.5.peg.2426, 536231.5.peg.2427, 536231.5.peg.2428, 536231.5.peg.2429, 536231.5.peg.2430, 536231.5.peg.802, 536231.5.peg.1292, 536231.5.peg.1559, 536231.5.peg.2643, 536231.5.peg.656, 536231.5.peg.657, 536231.5.peg.1740, 536231.5.peg.2341, 536231.5.peg.3243, 536231.5.peg.3386, 536231.5.peg.3387, 536231.5.peg.3479, 536231.5.peg.613, 536231.5.peg.1808, 536231.5.peg.185, 536231.5.peg.2085, 536231.5.peg.2233, 536231.5.peg.2580, 536231.5.peg.2592, 536231.5.peg.2593, 536231.5.peg.3038, 536231.5.peg.3043, 536231.5.peg.3054, 536231.5.peg.3307, 536231.5.peg.3308, 536231.5.peg.3309, 536231.5.peg.3480, 536231.5.peg.3560, 536231.5.peg.3577, 536231.5.peg.598, 536231.5.peg.599, 536231.5.peg.600, 536231.5.peg.604, 536231.5.peg.2398, 536231.5.peg.2401, 536231.5.peg.2402, 536231.5.peg.2764, 536231.5.peg.2765, 536231.5.peg.2934, 536231.5.peg.2985, 536231.5.peg.3077, 536231.5.peg.2403, 536231.5.peg.2411, 536231.5.peg.2413, 536231.5.peg.247, 536231.5.peg.3310, 536231.5.peg.3535, 536231.5.peg.426, 536231.5.peg.726, 536231.5.peg.729, 536231.5.peg.730, 536231.5.peg.853, 536231.5.peg.855, 536231.5.peg.1026, 536231.5.peg.1073, 536231.5.peg.2342, 536231.5.peg.2400, 536231.5.peg.2652, 536231.5.peg.3039, 536231.5.peg.3050, 536231.5.peg.3481, 536231.5.peg.3482, 536231.5.peg.3591

Subsystem: Exchange/demand reaction